A KEGG organism pathway
Organism: Borreliella burgdorferi B31 (Prokaryotes > Bacteria > Spirochaetota > Borreliella)
Genes are placed on KEGG's reference pathway by orthology. The organism may not use every step.

[Reaction sequence 1]
(1) beta-D-Glucose 6-phosphate => D-Glucono-1,5-lactone 6-phosphate. beta-D-Glucose 6-phosphate + NADP+ <=> D-Glucono-1,5-lactone 6-phosphate + NADPH + H+ (R02736, EC 1.1.1.363, 1.1.1.49). Catalysed by glucose-6-phosphate 1-dehydrogenase: zwf (BB_0636). Alternatively: beta-D-Glucose 6-phosphate + NAD+ <=> D-Glucono-1,5-lactone 6-phosphate + NADH + H+ (R10907, EC 1.1.1.363). Catalysed by glucose-6-phosphate 1-dehydrogenase: zwf.
(2) D-Glucono-1,5-lactone 6-phosphate => 6-Phospho-D-gluconate. D-Glucono-1,5-lactone 6-phosphate + H2O <=> 6-Phospho-D-gluconate (R02035, EC 3.1.1.31). Catalysed by 6-phosphogluconolactonase: BB_0222.
(3) 6-Phospho-D-gluconate => D-Ribulose 5-phosphate. 6-Phospho-D-gluconate + NADP+ <=> D-Ribulose 5-phosphate + CO2 + NADPH + H+ (R01528, EC 1.1.1.44). Catalysed by 6-phosphogluconate dehydrogenase: gnd (BB_0561). Alternatively: 6-Phospho-D-gluconate + NAD+ <=> D-Ribulose 5-phosphate + CO2 + NADH + H+ (R10221, EC 1.1.1.343). Catalysed by 6-phosphogluconate dehydrogenase: gnd.

[Reaction sequence 2 (genes listed for only part of it)]
(1) beta-D-Glucose 6-phosphate => D-Glucono-1,5-lactone 6-phosphate. Reaction R02736 (zwf), as in step 1 of reaction sequence 1. Alternatively: Reaction R10907 (zwf), as in step 1 of reaction sequence 1.
(2) D-Glucono-1,5-lactone 6-phosphate => 6-Phospho-D-gluconate. Reaction R02035 (BB_0222), as in step 2 of reaction sequence 1.
(3) 6-Phospho-D-gluconate => D-Ribulose 5-phosphate. Reaction R01528 (gnd), as in step 3 of reaction sequence 1. Alternatively: Reaction R10221 (gnd), as in step 3 of reaction sequence 1.
(4) D-Ribulose 5-phosphate <=> D-Xylulose 5-phosphate. Reaction R01529. No gene is listed for this step.
(5) From the product of step 3: D-Ribulose 5-phosphate <=> D-Ribose 5-phosphate. D-Ribose 5-phosphate <=> D-Ribulose 5-phosphate (R01056, EC 5.3.1.6). Catalysed by ribose 5-phosphate isomerase A: rpiA (BB_0657).
(6) D-Ribose 5-phosphate + D-Xylulose 5-phosphate <=> Sedoheptulose 7-phosphate + D-Glyceraldehyde 3-phosphate. Reaction R01641. No gene is listed for this step.
(7) Sedoheptulose 7-phosphate + D-Glyceraldehyde 3-phosphate <=> D-Erythrose 4-phosphate + D-Fructose 6-phosphate. Reaction R08575. No gene is listed for this step.
(8) D-Erythrose 4-phosphate + D-Xylulose 5-phosphate <=> D-Fructose 6-phosphate + D-Glyceraldehyde 3-phosphate. Reaction R01067. No gene is listed for this step.
(9) D-Fructose 6-phosphate <=> alpha-D-Glucose 6-phosphate. alpha-D-Glucose 6-phosphate <=> D-Fructose 6-phosphate (R13199, EC 5.3.1.9). Catalysed by glucose-6-phosphate isomerase: pgi (BB_0730).
(10) alpha-D-Glucose 6-phosphate <=> beta-D-Glucose 6-phosphate (R02739, EC 5.3.1.9). Catalysed by glucose-6-phosphate isomerase: pgi.

[Reaction sequence 3 (genes listed for only part of it)]
(1) D-Ribulose 5-phosphate + Formaldehyde <=> D-arabino-Hex-3-ulose 6-phosphate. Reaction R05338. No gene is listed for this step.
(2) D-arabino-Hex-3-ulose 6-phosphate <=> D-Fructose 6-phosphate. Reaction R05339. No gene is listed for this step.
(3) D-Fructose 6-phosphate => D-Fructose 1,6-bisphosphate. ATP + D-Fructose 6-phosphate <=> ADP + D-Fructose 1,6-bisphosphate (R00756, EC 2.7.1.11). Catalysed by 6-phosphofructokinase 1: BB_0727.
(4) D-Fructose 1,6-bisphosphate <=> D-Glyceraldehyde 3-phosphate. D-Fructose 1,6-bisphosphate <=> Glycerone phosphate + D-Glyceraldehyde 3-phosphate (R01068, EC 4.1.2.13). Catalysed by fructose-bisphosphate aldolase, class II: fbaA (BB_0445).

[Further reactions]
- D-Ribose 5-phosphate <=> 5-Phospho-alpha-D-ribose 1-diphosphate. ATP + D-Ribose 5-phosphate <=> AMP + 5-Phospho-alpha-D-ribose 1-diphosphate (R01049, EC 2.7.6.1). Catalysed by ribose-phosphate pyrophosphokinase: BB_0544.
- alpha-D-Glucose 6-phosphate <=> beta-D-Fructose 6-phosphate (R02740, EC 5.3.1.9). Catalysed by glucose-6-phosphate isomerase: pgi.

Name of this pathway: Pentose phosphate pathway - Borreliella burgdorferi B31
KEGG pathway bbu00030
Class: Metabolism > Carbohydrate metabolism

[Modules complete in this genome]
- PRPP biosynthesis, ribose-5P => PRPP (M00005)
- Pentose phosphate pathway, oxidative phase, glucose-6P => ribulose-5P (M00006)
